v4.1.2 (Halion1/dFBA-Y.lipo): Purine metabolism
Organism: Yarrowia lipolytica
85 reactions and 52 genes.

1. 3',5'-cyclic-nucleotide phosphodiesterase, EC 3.1.4.53
   3',5'-cyclic dAMP + H2O => dAMP + H+  (cytoplasm)
   Genes: YALI0A08041g
   Note: Reaction included due to orthology with S. cerevisiae gene, added by getModelFromHomology

2. 3',5'-cyclic-nucleotide phosphodiesterase, EC 3.1.4.53
   3',5'-cyclic IMP + H2O => H+ + IMP  (cytoplasm)
   Genes: YALI0A08041g
   Note: Reaction included due to orthology with S. cerevisiae gene, added by getModelFromHomology

3. 5'-nucleotidase (IMP), EC 3.1.3.99
   H2O + IMP => inosine + phosphate  (cytoplasm)
   Genes: YALI0E11913g
   Evidence: PMID 12735798
   KEGG R01126
   Note: Reaction included due to orthology and bidirectional BLAST with S. cerevisiae gene, added by getModelFromHomology

4. inosine phosphorylase, EC 2.4.2.1
   inosine + phosphate <=> alpha-D-ribose 1-phosphate + hypoxanthine  (cytoplasm)
   Genes: YALI0F30129g
   Evidence: PMID 23670538
   Note: Reaction included due to orthology and bidirectional BLAST with S. cerevisiae gene, added by getModelFromHomology

5. phosphopentomutase, EC 5.4.2.2, 5.4.2.7
   alpha-D-ribose 1-phosphate <=> ribose-5-phosphate  (cytoplasm)
   Genes: YALI0E02090g or YALI0E02244g
   Note: Reaction included due to orthology and bidirectional BLAST with S. cerevisiae gene, added by getModelFromHomology

6. phosphoribosylpyrophosphate synthetase, EC 2.7.6.1
   ATP + ribose-5-phosphate => AMP + H+ + PRPP  (cytoplasm)
   Genes: (YALI0E32351g and YALI0B00836g) or (YALI0F25047g and YALI0B13552g)
   Evidence: PMID 10212224
   Note: Reaction included due to orthology and bidirectional BLAST with S. cerevisiae gene, added by getModelFromHomology, manual curated grRules

7. adenine phosphoribosyltransferase, EC 2.4.2.7
   adenine + PRPP => AMP + diphosphate  (cytoplasm)
   Genes: YALI0D05797g
   Evidence: PMID 9864350
   KEGG R00190
   Note: Reaction included due to orthology with S. cerevisiae gene, added by getModelFromHomology

8. guanine phosphoribosyltransferase, EC 2.4.2.8
   guanine + PRPP => diphosphate + GMP  (cytoplasm)
   Genes: YALI0E16753g
   KEGG R01229
   Note: Reaction included due to orthology and bidirectional BLAST with S. cerevisiae gene, added by getModelFromHomology

9. guanylate kinase, EC 2.7.4.8
   ATP + GMP => ADP + GDP  (cytoplasm)
   Genes: YALI0C16434g
   KEGG R00332
   Note: Reaction included due to orthology with S. cerevisiae gene, added by getModelFromHomology

10. guanylate kinase (GMP:dATP), EC 2.7.4.8
   dATP + GMP <=> dADP + GDP  (cytoplasm)
   Genes: YALI0C16434g
   Note: Reaction included due to orthology with S. cerevisiae gene, added by getModelFromHomology

11. nucleoside diphosphate kinase, EC 2.7.4.6
   ATP + dADP => ADP + dATP  (cytoplasm)
   Genes: YALI0F09229g
   KEGG R01137
   Note: Reaction included due to orthology with S. cerevisiae gene, added by getModelFromHomology

12. hypoxanthine phosphoribosyltransferase (Hypoxanthine), EC 2.4.2.8
   hypoxanthine + PRPP => diphosphate + IMP  (cytoplasm)
   Genes: YALI0E16753g
   KEGG R01132
   Note: Reaction included due to orthology and bidirectional BLAST with S. cerevisiae gene, added by getModelFromHomology

13. adenylosuccinate synthase, EC 6.3.4.4
   GTP + IMP + L-aspartate => adenylo-succinate + GDP + 2 H+ + phosphate  (cytoplasm)
   Genes: YALI0E28963g
   KEGG R01135
   Note: Reaction included due to orthology and bidirectional BLAST with S. cerevisiae gene, added by getModelFromHomology

14. adenylosuccinate lyase, EC 4.3.2.2
   adenylo-succinate <=> AMP + fumarate  (cytoplasm)
   Genes: YALI0B17402g
   KEGG R01083
   Note: Reaction included due to orthology and bidirectional BLAST with S. cerevisiae gene, added by getModelFromHomology

15. IMP dehydrogenase, EC 1.1.1.205
   H2O + IMP + NAD => H+ + NADH + xanthosine-5-phosphate  (cytoplasm)
   Genes: YALI0D21530g
   Evidence: PMID 11003640
   KEGG R01130
   Note: Reaction included due to orthology and bidirectional BLAST with S. cerevisiae gene, added by getModelFromHomology

16. GMP synthase, EC 6.3.5.2
   ATP + H2O + L-glutamine + xanthosine-5-phosphate => AMP + diphosphate + GMP + 2 H+ + L-glutamate  (cytoplasm)
   Genes: YALI0B16104g
   KEGG R01231
   Note: Reaction included due to orthology and bidirectional BLAST with S. cerevisiae gene, added by getModelFromHomology

17. inosine monophosphate cyclohydrolase, EC 2.1.2.3, 3.5.4.10
   phosphoribosyl-formamido-carboxamide <=> H2O + IMP  (cytoplasm)
   Genes: YALI0D24409g
   KEGG R01127
   Note: Reaction included due to orthology and bidirectional BLAST with S. cerevisiae gene, added by getModelFromHomology

18. phosphoribosylpyrophosphate amidotransferase, EC 2.4.2.14
   H2O + L-glutamine + PRPP => 5-phosphoribosylamine + diphosphate + L-glutamate  (cytoplasm)
   Genes: YALI0B15304g
   KEGG R01072
   Note: Reaction included due to orthology and bidirectional BLAST with S. cerevisiae gene, added by getModelFromHomology

19. phosphoribosylglycinamidine synthetase, EC 6.3.3.1, 6.3.4.13
   5-phosphoribosylamine + ATP + L-glycine => 5-phospho-ribosyl-glycineamide + ADP + H+ + phosphate  (cytoplasm)
   Genes: YALI0F21010g
   KEGG R04144
   Note: Reaction included due to orthology and bidirectional BLAST with S. cerevisiae gene, added by getModelFromHomology

20. glycinamide ribotide transformylase, EC 2.1.2.2
   10-formyl-THF + 5-phospho-ribosyl-glycineamide => 5'-phosphoribosyl-N-formylglycineamide + H+ + THF  (cytoplasm)
   Genes: YALI0D03069g
   KEGG R04325
   Note: Reaction included due to orthology and bidirectional BLAST with S. cerevisiae gene, added by getModelFromHomology

21. 5'-phosphoribosylformyl glycinamidine synthetase, EC 6.3.5.3
   5'-phosphoribosyl-N-formylglycineamide + ATP + H2O + L-glutamine => 5'-phosphoribosyl-N-formylglycineamidine + ADP + H+ + L-glutamate + phosphate  (cytoplasm)
   Genes: YALI0F30019g
   KEGG R04463
   Note: Reaction included due to orthology and bidirectional BLAST with S. cerevisiae gene, added by getModelFromHomology

22. phopshoribosylaminoimidazole synthetase, EC 6.3.3.1, 6.3.4.13
   5'-phosphoribosyl-N-formylglycineamidine + ATP => 5'-phosphoribosyl-5-aminoimidazole + ADP + 2 H+ + phosphate  (cytoplasm)
   Genes: YALI0F21010g
   KEGG R04208
   Note: Reaction included due to orthology and bidirectional BLAST with S. cerevisiae gene, added by getModelFromHomology

23. phosphoribosylaminoimidazole-carboxylase, EC 4.1.1.21
   5'-phosphoribosyl-5-aminoimidazole + ATP + CO2 + H2O => ADP + H+ + phosphate + phosphoribosyl-carboxy-aminoimidazole  (cytoplasm)
   Genes: YALI0B23188g
   KEGG R04209
   Note: Reaction included due to orthology and bidirectional BLAST with S. cerevisiae gene, added by getModelFromHomology

24. phosphoribosyl amino imidazolesuccinocarbozamide synthetase, EC 6.3.2.6
   ATP + L-aspartate + phosphoribosyl-carboxy-aminoimidazole => 5'-phosphoribosyl-4-(N-succinocarboxamide)-5-aminoimidazole + ADP + H+ + phosphate  (cytoplasm)
   Genes: YALI0E33033g
   KEGG R04591
   Note: Reaction included due to orthology and bidirectional BLAST with S. cerevisiae gene, added by getModelFromHomology

25. adenylosuccinate lyase (AICAR), EC 4.3.2.2
   5'-phosphoribosyl-4-(N-succinocarboxamide)-5-aminoimidazole => AICAR + fumarate  (cytoplasm)
   Genes: YALI0B17402g
   KEGG R04559
   Note: Reaction included due to orthology and bidirectional BLAST with S. cerevisiae gene, added by getModelFromHomology

26. phosphoribosylaminoimidazolecarboxamide formyltransferase, EC 2.1.2.3, 3.5.4.10
   10-formyl-THF + AICAR <=> phosphoribosyl-formamido-carboxamide + THF  (cytoplasm)
   Genes: YALI0D24409g
   KEGG R04560
   Note: Reaction included due to orthology and bidirectional BLAST with S. cerevisiae gene, added by getModelFromHomology

27. glycinamide ribonucleotide transformylase, EC 2.1.2.-
   5-phospho-ribosyl-glycineamide + ATP + formate => 5'-phosphoribosyl-N-formylglycineamide + ADP + phosphate  (cytoplasm)
   Genes: YALI0B23188g
   Note: Reaction curated by previous model reconstruction (iNL895, iYL619_PCP, etc.)

28. guanosine phosphorylase, EC 2.4.2.1
   guanosine + phosphate <=> alpha-D-ribose 1-phosphate + guanine  (cytoplasm)
   Genes: YALI0F30129g
   Evidence: PMID 23670538
   Note: Reaction included due to orthology and bidirectional BLAST with S. cerevisiae gene, added by getModelFromHomology

29. guanine deaminase, EC 3.5.4.3
   guanine + H+ + H2O => 9H-xanthine + ammonium  (cytoplasm)
   Genes: YALI0E25740g
   Evidence: PMID 15565584
   Note: Reaction included due to orthology and bidirectional BLAST with S. cerevisiae gene, added by getModelFromHomology

30. xanthine dehydrogenase, EC 1.17.1.4
   9H-xanthine + H2O + NAD => H+ + NADH + urate  (cytoplasm)
   Genes: YALI0A06974g
   Note: Manual curation from iYali4

31. urate oxidase, EC 1.7.3.3
   H2O + oxygen + urate => hydrogen peroxide + 5-hydroxyisourate  (cytoplasm)
   Genes: YALI0F09251g
   Note: Manual curation from iYali4

32. hydroxyisourate hydrolase, EC 3.5.2.17
   H2O + 5-hydroxyisourate => OHCU  (cytoplasm)
   Genes: YALI0F22605g
   Note: Manual curation from iYali4

33. OHCU decarboxylase, EC 4.1.1.97
   OHCU <=> allantoin + CO2  (cytoplasm)
   Genes: YALI0A01111g
   Note: Manual curation from iYali4

34. allantoinase, reaction, EC 3.5.2.5
   allantoin + H2O <=> allantoate + H+  (cytoplasm)
   Genes: YALI0F23243g
   Evidence: PMID 4604238
   KEGG R02424
   Note: Reaction included due to orthology and bidirectional BLAST with S. cerevisiae gene, added by getModelFromHomology

35. allantoate amidinohydrolase, EC 3.5.3.4
   allantoate + H2O <=> urea + ureidoglycolic acid  (cytoplasm)
   Genes: YALI0D18337g
   Evidence: PMID 4604238
   Note: Reaction included due to orthology and bidirectional BLAST with S. cerevisiae gene, added by getModelFromHomology

36. ureidoglycolate hydrolase, EC 4.3.2.3
   2 H+ + H2O + ureidoglycolic acid => 2 ammonium + CO2 + glyoxylate  (cytoplasm)
   Genes: YALI0F06710g
   Evidence: PMID 1776360
   Note: Reaction included due to orthology with S. cerevisiae gene, added by getModelFromHomology

37. 3',5'-cyclic-nucleotide phosphodiesterase, EC 3.1.4.53
   3',5'-cyclic CMP + H2O => CMP + H+  (cytoplasm)
   Genes: YALI0A08041g
   Note: Reaction included due to orthology with S. cerevisiae gene, added by getModelFromHomology

38. adenosine kinase, EC 2.7.1.20
   adenosine + ATP => ADP + AMP + H+  (cytoplasm)
   Genes: YALI0F23463g
   KEGG R00185
   Note: Reaction included due to orthology and bidirectional BLAST with S. cerevisiae gene, added by getModelFromHomology

39. adenosine monophosphate deaminase, EC 3.5.4.6
   AMP + H+ + H2O => ammonium + IMP  (cytoplasm)
   Genes: YALI0E11495g
   Note: Reaction included due to orthology and bidirectional BLAST with S. cerevisiae gene, added by getModelFromHomology

40. adenylate cyclase, EC 4.6.1.1
   ATP => 3',5'-cyclic AMP + diphosphate  (cytoplasm)
   Genes: YALI0B18759g
   KEGG R00089
   Note: Reaction included due to orthology with S. cerevisiae gene, added by getModelFromHomology

41. 3',5'-cyclic-nucleotide phosphodiesterase, EC 3.1.4.17, 3.1.4.53
   3',5'-cyclic AMP + H2O => AMP + H+  (cytoplasm)
   Genes: YALI0A08041g or YALI0E32527g
   KEGG R00191
   Note: Reaction included due to orthology with S. cerevisiae gene, added by getModelFromHomology

42. adenylate kinase, EC 2.7.4.3
   AMP + ATP => 2 ADP  (cytoplasm)
   Genes: YALI0B00704g
   KEGG R00127
   Note: Reaction included due to bidirectional BLAST with S. cerevisiae gene, added by getModelFromHomology

43. adenylate kinase, EC 2.7.4.10
   AMP + ATP => 2 ADP  (mitochondrion)
   Genes: YALI0F26521g
   KEGG R00127
   Note: Reaction included due to orthology and bidirectional BLAST with S. cerevisiae gene, added by getModelFromHomology

44. adenylate kinase (GTP), EC 2.7.4.10
   AMP + GTP <=> ADP + GDP  (mitochondrion)
   Genes: YALI0F26521g
   Note: Reaction included due to orthology and bidirectional BLAST with S. cerevisiae gene, added by getModelFromHomology

45. ATP adenylyltransferase, EC 2.7.7.5, 2.7.7.53
   ADP + ATP + H+ => P(1),P(4)-bis(5'-adenosyl) tetraphosphate + phosphate  (cytoplasm)
   Genes: YALI0F30349g
   KEGG R00126
   Note: Reaction included due to orthology with S. cerevisiae gene, added by getModelFromHomology

46. Ap4A hydrolase, EC 3.6.1.29
   H2O + P(1),P(4)-bis(5'-adenosyl) tetraphosphate <=> 2 ADP + 2 H+  (cytoplasm)
   Genes: YALI0E32736g
   KEGG R00125
   Note: Reaction curated in iYali4.0

47. ATPase, cytosolic, EC 3.6.1.5, 3.6.3.6
   ATP [cytoplasm] + H2O [cytoplasm] => ADP [cytoplasm] + H+ [extracellular] + phosphate [cytoplasm]
   Genes: YALI0B22066g
   Evidence: PMID 10409709
   Note: Reaction included due to orthology and bidirectional BLAST with S. cerevisiae gene, added by getModelFromHomology, manual curated grRules

48. nucleoside diphosphatase, EC 3.6.1.5
   ADP + H2O => AMP + H+ + phosphate  (cytoplasm)
   Genes: YALI0C19712g
   Evidence: PMID 10409709
   KEGG R00122
   Note: Reaction included due to orthology and bidirectional BLAST with S. cerevisiae gene, added by getModelFromHomology

49. nucleoside diphosphatase, EC 3.6.1.5
   GDP + H2O => GMP + H+ + phosphate  (cytoplasm)
   Genes: YALI0C19712g
   Evidence: PMID 10409709
   KEGG R00328
   Note: Reaction included due to orthology and bidirectional BLAST with S. cerevisiae gene, added by getModelFromHomology

50. nucleoside diphosphatase, EC 3.6.1.5
   H2O + UDP => H+ + phosphate + UMP  (cytoplasm)
   Genes: YALI0C19712g
   Evidence: PMID 10409709
   KEGG R00155
   Note: Reaction included due to orthology and bidirectional BLAST with S. cerevisiae gene, added by getModelFromHomology

51. nucleoside diphosphate kinase, EC 2.7.4.6
   ATP + dTDP => ADP + dTTP  (cytoplasm)
   Genes: YALI0F09229g
   KEGG R02093
   Note: Reaction included due to orthology with S. cerevisiae gene, added by getModelFromHomology

52. nucleoside diphosphate kinase, EC 2.7.4.6
   ATP + GDP => ADP + GTP  (cytoplasm)
   Genes: YALI0F09229g
   KEGG R00330
   Note: Reaction included due to orthology with S. cerevisiae gene, added by getModelFromHomology

53. nucleoside diphosphate kinase, EC 2.7.4.6
   ATP + dIDP <=> ADP + dITP  (cytoplasm)
   Genes: YALI0F09229g
   KEGG R03530
   Note: Reaction included due to orthology with S. cerevisiae gene, added by getModelFromHomology

54. 2'-Deoxyinosine-5'-triphosphate pyrophosphohydrolase, EC 3.6.1.19
   dITP + H2O => diphosphate + H+ + 2'-deoxyinosine-5-phosphate  (cytoplasm)
   Genes: YALI0B22924g
   Note: Reaction included from KEGG

55. nucleoside diphosphate kinase, EC 2.7.4.6
   ATP + dUDP <=> ADP + dUTP  (cytoplasm)
   Genes: YALI0F09229g
   KEGG R02331
   Note: Reaction included due to orthology with S. cerevisiae gene, added by getModelFromHomology

56. nucleoside triphosphatase, EC 3.6.1.5
   GTP + H2O => GDP + H+ + phosphate  (cytoplasm)
   Genes: YALI0C19712g
   Evidence: PMID 10409709
   Note: Reaction included due to orthology and bidirectional BLAST with S. cerevisiae gene, added by getModelFromHomology

57. nucleoside-diphosphate kinase (ATP:UDP), EC 2.7.4.6
   ATP + UDP => ADP + UTP  (cytoplasm)
   Genes: YALI0F09229g
   KEGG R00156
   Note: Reaction included due to orthology with S. cerevisiae gene, added by getModelFromHomology

58. nucleoside triphosphatase, EC 3.6.1.5
   H2O + UTP => H+ + phosphate + UDP  (cytoplasm)
   Genes: YALI0C19712g
   Evidence: PMID 10409709
   KEGG R00159
   Note: Reaction included due to orthology and bidirectional BLAST with S. cerevisiae gene, added by getModelFromHomology

59. phosphoglucomutase, EC 5.4.2.2
   D-glucose 6-phosphate <=> D-glucose 1-phosphate  (cytoplasm)
   Genes: YALI0E02090g
   Evidence: PMID 18042468, 8119301
   KEGG R08639
   Note: Reaction included due to orthology and bidirectional BLAST with S. cerevisiae gene, added by getModelFromHomology

60. purine-nucleoside phosphorylase, EC 2.4.2.1, 2.4.2.28, 3.2.2.3
   nicotinamide ribose + phosphate => alpha-D-ribose 1-phosphate + H+ + nicotinamide  (cytoplasm)
   Genes: YALI0F03597g and YALI0B13420g and YALI0F30129g
   Evidence: PMID 17482543
   Note: Reaction included due to orthology and bidirectional BLAST with S. cerevisiae gene, added by getModelFromHomology

61. guanosine phosphorylase, EC 2.4.2.1
   guanosine + phosphate <=> alpha-D-ribose 1-phosphate + guanine  (mitochondrion)
   Genes: YALI0F30129g
   Evidence: PMID 23670538
   Note: Reaction included due to orthology and bidirectional BLAST with S. cerevisiae gene, added by getModelFromHomology

62. pyruvate kinase, EC 2.7.1.40
   ADP + H+ + phosphoenolpyruvate => ATP + pyruvate  (cytoplasm)
   Genes: YALI0F09185g
   Evidence: PMID 6185493
   KEGG R00200
   Note: Reaction included due to orthology and bidirectional BLAST with S. cerevisiae gene, added by getModelFromHomology

63. ribonucleotide reductase, EC 1.17.4.1
   ADP + TRX1 => dADP + H2O + TRX1 disulphide  (cytoplasm)
   Genes: YALI0B03630g or YALI0D03333g or YALI0F31735g
   KEGG R02017

64. ribonucleotide reductase, EC 1.17.4.1
   ADP + TRX1 => dADP + H2O + TRX1 disulphide  (nucleus)
   Genes: YALI0B03630g or YALI0D03333g or YALI0F31735g
   KEGG R02017

65. ribonucleotide reductase, EC 1.17.4.1
   CDP + TRX1 => dCDP + H2O + TRX1 disulphide  (nucleus)
   Genes: YALI0B03630g or YALI0D03333g or YALI0F31735g
   KEGG R02024

66. ribonucleotide reductase, EC 1.17.4.1
   GDP + TRX1 => dGDP + H2O + TRX1 disulphide  (cytoplasm)
   Genes: YALI0B03630g or YALI0D03333g or YALI0F31735g
   KEGG R02019

67. deoxyguanylate kinase (dGMP:ATP), EC 2.7.4.8
   ATP + dGMP <=> ADP + dGDP  (cytoplasm)
   Genes: YALI0C16434g
   KEGG R02090
   Note: Reaction included due to orthology with S. cerevisiae gene, added by getModelFromHomology

68. nucleoside diphosphate kinase, EC 2.7.4.6
   ATP + dGDP => ADP + dGTP  (cytoplasm)
   Genes: YALI0F09229g
   KEGG R01857
   Note: Reaction included due to orthology with S. cerevisiae gene, added by getModelFromHomology

69. 2'-Deoxyguanosine 5'-triphosphate diphosphohydrolase, EC 3.6.1.19
   dGTP + H2O => dGMP + diphosphate + H+  (cytoplasm)
   Genes: YALI0B22924g
   Note: Reaction included from KEGG

70. ribonucleotide reductase, EC 1.17.4.1
   GDP + TRX1 => dGDP + H2O + TRX1 disulphide  (nucleus)
   Genes: YALI0B03630g or YALI0D03333g or YALI0F31735g
   KEGG R02019

71. sulfate adenylyltransferase, EC 2.7.7.4
   ATP + H+ + sulphate => 5'-adenylyl sulfate + diphosphate  (cytoplasm)
   Genes: YALI0B08184g
   Evidence: PMID 197388
   KEGG R00529
   Note: Reaction included due to orthology and bidirectional BLAST with S. cerevisiae gene, added by getModelFromHomology

72. adenylyl-sulfate kinase, EC 2.7.1.25
   5'-adenylyl sulfate + ATP => 3'-phospho-5'-adenylyl sulfate + ADP + H+  (cytoplasm)
   Genes: YALI0E00418g
   Evidence: PMID 1654509
   KEGG R00509
   Note: Reaction included due to orthology with S. cerevisiae gene, added by getModelFromHomology

73. ADP-ribose ribophosphohydrolase, EC 3.6.1.13
   H2O + ADP-ribose => AMP + 2 H+ + ribose-5-phosphate  (cytoplasm)
   Genes: YALI0F26125g
   Note: Reaction curated by previous model reconstruction (iNL895, iYL619_PCP, etc.)

74. GTP diphosphohydrolase (diphosphate-forming);, EC 3.6.1.19
   GTP + H2O => diphosphate + GMP + H+  (cytoplasm)
   Genes: YALI0B22924g
   Note: Reaction included from KEGG

75. GTP diphosphate-lyase (cyclizing; 3',5'-cyclic-GMP-forming), EC 4.6.1.1
   GTP + H2O => 3',5'-cyclic GMP + diphosphate + H+  (cytoplasm)
   Genes: YALI0B18759g
   Note: Reaction included from KEGG

76. 3',5'-cyclic-nucleotide phosphodiesterase, EC 3.1.4.53
   3',5'-cyclic GMP + H2O => GMP + H+  (cytoplasm)
   Genes: YALI0A08041g
   KEGG R01234
   Note: Reaction included due to orthology with S. cerevisiae gene, added by getModelFromHomology

77. nucleoside diphosphatase, EC 3.6.1.5
   CDP + H2O => CMP + H+ + phosphate  (cytoplasm)
   Genes: YALI0C19712g
   KEGG R00514
   Note: Reaction included due to orthology and bidirectional BLAST with S. cerevisiae gene, added by getModelFromHomology

78. nucleoside diphosphatase, EC 3.6.1.5
   H2O + IDP => H+ + IMP + phosphate  (cytoplasm)
   Genes: YALI0C19712g
   KEGG R00961
   Note: Reaction included due to orthology and bidirectional BLAST with S. cerevisiae gene, added by getModelFromHomology

79. nucleoside diphosphate kinase, EC 2.7.4.6
   ATP + CDP => ADP + CTP  (cytoplasm)
   Genes: YALI0F09229g
   KEGG R00570
   Note: Reaction included due to orthology with S. cerevisiae gene, added by getModelFromHomology

80. nucleoside triphosphatase, EC 3.6.1.5
   CTP + H2O => CDP + H+ + phosphate  (cytoplasm)
   Genes: YALI0C19712g
   KEGG R00569
   Note: Reaction included due to orthology and bidirectional BLAST with S. cerevisiae gene, added by getModelFromHomology

81. ribonucleotide reductase, EC 1.17.4.1
   CDP + TRX1 => dCDP + H2O + TRX1 disulphide  (cytoplasm)
   Genes: YALI0B03630g or YALI0D03333g or YALI0F31735g
   KEGG R02024

82. nucleoside diphosphate kinase, EC 2.7.4.6
   ATP + dCDP => ADP + dCTP  (cytoplasm)
   Genes: YALI0F09229g
   KEGG R02326
   Note: Reaction included due to orthology with S. cerevisiae gene, added by getModelFromHomology

83. nucleoside diphosphate kinase, EC 2.7.4.6
   ATP + IDP => ADP + ITP  (cytoplasm)
   Genes: YALI0F09229g
   KEGG R00722
   Note: Reaction included due to orthology with S. cerevisiae gene, added by getModelFromHomology

84. nucleoside triphosphatase, EC 3.6.1.5
   H2O + ITP => H+ + IDP + phosphate  (cytoplasm)
   Genes: YALI0C19712g
   Note: Reaction included due to orthology and bidirectional BLAST with S. cerevisiae gene, added by getModelFromHomology

85. Inosine 5'-triphosphate pyrophosphohydrolase, EC 3.6.1.19
   H2O + ITP => diphosphate + H+ + IMP  (cytoplasm)
   Genes: YALI0B22924g
   Note: Reaction included from KEGG

Genes: YALI0A08041g, YALI0E32527g, YALI0E11913g, YALI0F30019g, YALI0D05797g, YALI0F23463g, YALI0E11495g, YALI0B18759g, YALI0B00704g, YALI0F26521g, YALI0B17402g, YALI0E28963g, YALI0E00418g, YALI0D18337g, YALI0F23243g, YALI0E32736g, YALI0F30349g, YALI0B22066g, YALI0C16434g, YALI0D03069g, YALI0B16104g, YALI0E25740g, YALI0E16753g, YALI0D21530g, YALI0D24409g, YALI0C19712g, YALI0F09229g, YALI0F21010g, YALI0E02090g, YALI0E02244g, YALI0E33033g, YALI0B23188g, YALI0B15304g, YALI0E32351g, YALI0B00836g, YALI0F25047g, YALI0B13552g, YALI0F03597g, YALI0B13420g, YALI0F30129g, YALI0F09185g, YALI0B03630g, YALI0D03333g, YALI0F31735g, YALI0B08184g, YALI0F06710g, YALI0F26125g, YALI0A06974g, YALI0F09251g, YALI0F22605g, YALI0A01111g, YALI0B22924g